Chalmers_halov2 (helloftroy/PhD-Programs): Transport, Inner Membrane
Organism: an organism or community that the file does not name
92 reactions and 69 genes.
The model file names no subsystems; reactions are grouped by the subsystem or pathway that their identifiers have in BiGG, VMH, KEGG or MetaCyc, so a group may be only a fragment of its pathway.

1. D-fructose transport via PEP:Pyr PTS (periplasm) (FRUptspp)
   D-Fructose [periplasm] + Phosphoenolpyruvate [cytosol] => D-Fructose 1-phosphate [cytosol] + Pyruvate [cytosol]
   Genes: TD01GL001406 and TD01GL001408 and TD01GL002346

2. N-Acetyl-D-glucosamine transport via PEP:Pyr PTS  (periplasm) (ACGAptspp)
   N-Acetyl-D-glucosamine [periplasm] + Phosphoenolpyruvate [cytosol] => N-Acetyl-D-glucosamine 6-phosphate [cytosol] + Pyruvate [cytosol]
   Genes: (TD01GL001072 and TD01GL001408 and TD01GL002346) or (TD01GL001071 and TD01GL001072 and TD01GL001408 and TD01GL002346)

3. D-glucose transport via PEP:Pyr PTS (periplasm) (GLCptspp)
   D-Glucose [periplasm] + Phosphoenolpyruvate [cytosol] => D-Glucose 6-phosphate [cytosol] + Pyruvate [cytosol]
   Genes: TD01GL001071 and TD01GL001072 and TD01GL001408 and TD01GL002346

4. Maltose transport via PEP:Pyr PTS (periplasm) (MALTptspp)
   Maltose [periplasm] + Phosphoenolpyruvate [cytosol] => Maltose 6'-phosphate [cytosol] + Pyruvate [cytosol]
   Genes: TD01GL001071 and TD01GL001072 and TD01GL001408 and TD01GL002346

5. 2-O-alpha-mannosyl-D-glycerate transport via PEP:Pyr PTS (periplasm) (MANGLYCptspp)
   2(alpha-D-Mannosyl)-D-glycerate [periplasm] + Phosphoenolpyruvate [cytosol] => 2(alpha-D-Mannosyl-6-phosphate)-D-glycerate [cytosol] + Pyruvate [cytosol]
   Genes: TD01GL001406 and TD01GL001408 and TD01GL002346

6. L-alanine transport via ABC system (periplasm) (ALAabcpp)
   ATP [cytosol] + H2O [cytosol] + L-Alanine [periplasm] => ADP [cytosol] + Phosphate [cytosol] + L-Alanine [cytosol] + H+ [cytosol]
   Genes: TD01GL000164 and TD01GL000166 and TD01GL000167 and TD01GL002196 and TD01GL002200

7. L-threonine transport via ABC system (periplasm) (THRabcpp)
   ATP [cytosol] + H2O [cytosol] + L-Threonine [periplasm] => ADP [cytosol] + Phosphate [cytosol] + H+ [cytosol] + L-Threonine [cytosol]
   Genes: TD01GL000164 and TD01GL000166 and TD01GL000167 and TD01GL002196 and TD01GL002200

8. Na+/ 2,3-Dioxo-L-gulonate symport (periplasm) (23DOGULNt4pp)
   2,3-Dioxo-L-gulonate [periplasm] + Sodium [periplasm] => 2,3-Dioxo-L-gulonate [cytosol] + Sodium [cytosol]
   Genes: TD01GL002091 and TD01GL003007 and TD01GL003585

9. L-xylulose transport in via proton symport (periplasm) (XYLUt2pp)
   L-Xylulose [periplasm] + H+ [periplasm] => D-Xylulose [cytosol] + H+ [cytosol]
   Genes: TD01GL002091 and TD01GL003007 and TD01GL003585

10. L-threonine  via sodium symport (periplasm) (THRt4pp)
   Sodium [periplasm] + L-Threonine [periplasm] => Sodium [cytosol] + L-Threonine [cytosol]
   Genes: TD01GL002831

11. Coprogen transport via ABC system (periplasm) (CPGNabcpp)
   ATP [cytosol] + H2O [cytosol] + Coprogen [periplasm] => ADP [cytosol] + Phosphate [cytosol] + H+ [cytosol] + Coprogen [cytosol]
   Genes: TD01GL000847 and TD01GL000852 and TD01GL003663

12. Aerobactin transport via ABC system (periplasm) (ARBTNabcpp)
   Aerobactin [periplasm] + ATP [cytosol] + H2O [cytosol] => ADP [cytosol] + Aerobactin [cytosol] + Phosphate [cytosol] + H+ [cytosol]
   Genes: TD01GL000847 and TD01GL000852 and TD01GL003663

13. Adenosylcobalamin transport via ABC system (periplasm) (ADOCBLabcpp)
   Adenosylcobalamin [periplasm] + ATP [cytosol] + H2O [cytosol] => Adenosylcobalamin [cytosol] + ADP [cytosol] + Phosphate [cytosol] + H+ [cytosol]
   Genes: TD01GL001455 and TD01GL003407 and TD01GL003408

14. Butyrate transport via proton symport, reversible (periplasm) (BUTt2rpp)
   H+ [periplasm] + Butyrate (n-C4:0) [periplasm] <=> H+ [cytosol] + Butyrate (n-C4:0) [cytosol]
   Genes: TD01GL003146

15. Acetoacetate transport via proton symport  (periplasm) (ACACt2pp)
   Acetoacetate [periplasm] + H+ [periplasm] <=> Acetoacetate [cytosol] + H+ [cytosol]
   Genes: TD01GL003146

16. Hexanoate transport via proton symport, reversible (periplasm) (HEXt2rpp)
   Hexanoate (n-C6:0) [periplasm] + H+ [periplasm] <=> Hexanoate (n-C6:0) [cytosol] + H+ [cytosol]
   Genes: TD01GL003146

17. L-aspartate transport in via proton symport (periplasm) (ASPt2pp)
   L-Aspartate [periplasm] + H+ [periplasm] => L-Aspartate [cytosol] + H+ [cytosol]
   Genes: TD01GL001240

18. L-aspartate uptake via facillitated diffusion (ASPtpp)
   L-Aspartate [periplasm] <=> L-Aspartate [cytosol]
   Genes: TD01GL002946

19. Glycolate transport via sodium symport (periplasm) (GLYCLTt4pp)
   Glycolate [periplasm] + Sodium [periplasm] => Glycolate [cytosol] + Sodium [cytosol]
   Genes: TD01GL003050

20. Na+/Acetate symport (periplasm) (ACt4pp)
   Acetate [periplasm] + Sodium [periplasm] => Acetate [cytosol] + Sodium [cytosol]
   Genes: TD01GL003050

21. Allantoin transport in via proton symport (periplasm) (ALLTNt2rpp)
   Allantoin [periplasm] + H+ [periplasm] <=> Allantoin [cytosol] + H+ [cytosol]
   Genes: TD01GL003021

22. Cyanate transport via proton symport (periplasm) (CYNTt2pp)
   Cyanate [periplasm] + H+ [periplasm] => Cyanate [cytosol] + H+ [cytosol]
   Genes: TD01GL001697

23. Phosphatidylethanolamine transport via ABC system (n-C16:0, periplasm) (PE160abcpp)
   ATP [cytosol] + Phosphatidylethanolamine (dihexadecanoyl, n-C16:0) [cytosol] + H2O [cytosol] => ADP [cytosol] + Phosphatidylethanolamine (dihexadecanoyl, n-C16:0) [periplasm] + Phosphate [cytosol] + H+ [cytosol]
   Genes: TD01GL002283

24. Phosphatidate transport via ABC system (n-C18:0, periplasm) (PA180abcpp)
   ATP [cytosol] + H2O [cytosol] + 1,2-dioctadecanoyl-sn-glycerol 3-phosphate [cytosol] => ADP [cytosol] + Phosphate [cytosol] + 1,2-dioctadecanoyl-sn-glycerol 3-phosphate [periplasm] + H+ [cytosol]
   Genes: TD01GL002283

25. Phosphatidate transport via ABC system (n-C18:1, periplasm) (PA181abcpp)
   ATP [cytosol] + H2O [cytosol] + 1,2-dioctadec-11-enoyl-sn-glycerol 3-phosphate [cytosol] => ADP [cytosol] + Phosphate [cytosol] + H+ [cytosol] + 1,2-dioctadec-11-enoyl-sn-glycerol 3-phosphate [periplasm]
   Genes: TD01GL002283

26. Phosphatidylglycerophosphate transport via ABC system (n-C16:0, periplasm) (PGP160abcpp)
   ATP [cytosol] + Phosphatidylglycerophosphate (dihexadecanoyl, n-C16:0) [cytosol] + H2O [cytosol] => ADP [cytosol] + Phosphatidylglycerophosphate (dihexadecanoyl, n-C16:0) [periplasm] + Phosphate [cytosol] + H+ [cytosol]
   Genes: TD01GL002283

27. Phosphatidylglycerophosphate transport via ABC system (n-C14:1, periplasm) (PGP141abcpp)
   ATP [cytosol] + H2O [cytosol] + Phosphatidylglycerophosphate (ditetradec-7-enoyl, n-C14:1) [cytosol] => ADP [cytosol] + Phosphate [cytosol] + H+ [cytosol] + Phosphatidylglycerophosphate (ditetradec-7-enoyl, n-C14:1) [periplasm]
   Genes: TD01GL002283

28. Phosphatidylethanolamine transport via ABC system (n-C16:1, periplasm) (PE161abcpp)
   ATP [cytosol] + H2O [cytosol] + Phosphatidylethanolamine (dihexadec-9enoyl, n-C16:1) [cytosol] => ADP [cytosol] + Phosphate [cytosol] + Phosphatidylethanolamine (dihexadec-9enoyl, n-C16:1) [periplasm] + H+ [cytosol]
   Genes: TD01GL002283

29. Phosphatidylglycerol transport via ABC system (n-C14:1, periplasm) (PG141abcpp)
   ATP [cytosol] + H2O [cytosol] + Phosphatidylglycerol (ditetradec-7-enoyl, n-C14:1) [cytosol] => ADP [cytosol] + Phosphate [cytosol] + H+ [cytosol] + Phosphatidylglycerol (ditetradec-7-enoyl, n-C14:1) [periplasm]
   Genes: TD01GL002283

30. Phosphatidylglycerophosphate transport via ABC system (n-C16:1, periplasm) (PGP161abcpp)
   ATP [cytosol] + H2O [cytosol] + Phosphatidylglycerophosphate (dihexadec-9-enoyl, n-C16:1) [cytosol] => ADP [cytosol] + Phosphate [cytosol] + Phosphatidylglycerophosphate (dihexadec-9-enoyl, n-C16:1) [periplasm] + H+ [cytosol]
   Genes: TD01GL002283

31. Phosphatidate transport via ABC system (n-C12:0, periplasm) (PA120abcpp)
   ATP [cytosol] + H2O [cytosol] + 1,2-didodecanoyl-sn-glycerol 3-phosphate [cytosol] => ADP [cytosol] + Phosphate [cytosol] + H+ [cytosol] + 1,2-didodecanoyl-sn-glycerol 3-phosphate [periplasm]
   Genes: TD01GL002283

32. Phosphatidylglycerol transport via ABC system (n-C16:1, periplasm) (PG161abcpp)
   ATP [cytosol] + H2O [cytosol] + Phosphatidylglycerol (dihexadec-9-enoyl, n-C16:1) [cytosol] => ADP [cytosol] + Phosphate [cytosol] + Phosphatidylglycerol (dihexadec-9-enoyl, n-C16:1) [periplasm] + H+ [cytosol]
   Genes: TD01GL002283

33. Phosphatidylethanolamine transport via ABC system (n-C12:0, periplasm) (PE120abcpp)
   ATP [cytosol] + H2O [cytosol] + Phosphatidylethanolamine (didodecanoyl, n-C12:0) [cytosol] => ADP [cytosol] + Phosphate [cytosol] + Phosphatidylethanolamine (didodecanoyl, n-C12:0) [periplasm] + H+ [cytosol]
   Genes: TD01GL002283

34. Phosphatidylglycerophosphate transport via ABC system (n-C18:1, periplasm) (PGP181abcpp)
   ATP [cytosol] + H2O [cytosol] + Phosphatidylglycerophosphate (dioctadec-11-enoyl, n-C18:1) [cytosol] => ADP [cytosol] + Phosphate [cytosol] + H+ [cytosol] + Phosphatidylglycerophosphate (dioctadec-11-enoyl, n-C18:1) [periplasm]
   Genes: TD01GL002283

35. Phosphatidylglycerol transport via ABC system (n-C16:0, periplasm) (PG160abcpp)
   ATP [cytosol] + H2O [cytosol] + Phosphatidylglycerol (dihexadecanoyl, n-C16:0) [cytosol] => ADP [cytosol] + Phosphate [cytosol] + Phosphatidylglycerol (dihexadecanoyl, n-C16:0) [periplasm] + H+ [cytosol]
   Genes: TD01GL002283

36. Phosphatidylethanolamine transport via ABC system (n-C14:0, periplasm) (PE140abcpp)
   ATP [cytosol] + H2O [cytosol] + Phosphatidylethanolamine (ditetradecanoyl, n-C14:0) [cytosol] => ADP [cytosol] + Phosphate [cytosol] + Phosphatidylethanolamine (ditetradecanoyl, n-C14:0) [periplasm] + H+ [cytosol]
   Genes: TD01GL002283

37. Phosphatidylethanolamine transport via ABC system (n-C14:1, periplasm) (PE141abcpp)
   ATP [cytosol] + H2O [cytosol] + Phosphatidylethanolamine (ditetradec-7-enoyl, n-C14:1) [cytosol] => ADP [cytosol] + Phosphate [cytosol] + H+ [cytosol] + Phosphatidylethanolamine (ditetradec-7-enoyl, n-C14:1) [periplasm]
   Genes: TD01GL002283

38. Phosphatidate transport via ABC system (n-C14:1, periplasm) (PA141abcpp)
   ATP [cytosol] + H2O [cytosol] + 1,2-ditetradec-7-enoyl-sn-glycerol 3-phosphate [cytosol] => ADP [cytosol] + Phosphate [cytosol] + H+ [cytosol] + 1,2-ditetradec-7-enoyl-sn-glycerol 3-phosphate [periplasm]
   Genes: TD01GL002283

39. Phosphatidylethanolamine transport via ABC system (n-C18:1, periplasm) (PE181abcpp)
   ATP [cytosol] + H2O [cytosol] + Phosphatidylethanolamine (dioctadec-11-enoyl, n-C18:1) [cytosol] => ADP [cytosol] + Phosphate [cytosol] + H+ [cytosol] + Phosphatidylethanolamine (dioctadec-11-enoyl, n-C18:1) [periplasm]
   Genes: TD01GL002283

40. Phosphatidate transport via ABC system (n-C16:0, periplasm) (PA160abcpp)
   ATP [cytosol] + H2O [cytosol] + 1,2-dihexadecanoyl-sn-glycerol 3-phosphate [cytosol] => ADP [cytosol] + Phosphate [cytosol] + 1,2-dihexadecanoyl-sn-glycerol 3-phosphate [periplasm] + H+ [cytosol]
   Genes: TD01GL002283

41. Phosphatidylglycerophosphate transport via ABC system (n-C18:0, periplasm) (PGP180abcpp)
   ATP [cytosol] + Phosphatidylglycerophosphate (dioctadecanoyl, n-C18:0) [cytosol] + H2O [cytosol] => ADP [cytosol] + Phosphatidylglycerophosphate (dioctadecanoyl, n-C18:0) [periplasm] + Phosphate [cytosol] + H+ [cytosol]
   Genes: TD01GL002283

42. Phosphatidate transport via ABC system (n-C14:0, periplasm) (PA140abcpp)
   ATP [cytosol] + H2O [cytosol] + 1,2-ditetradecanoyl-sn-glycerol 3-phosphate [cytosol] => ADP [cytosol] + Phosphate [cytosol] + 1,2-ditetradecanoyl-sn-glycerol 3-phosphate [periplasm] + H+ [cytosol]
   Genes: TD01GL002283

43. Phosphatidate transport via ABC system (n-C16:1, periplasm) (PA161abcpp)
   ATP [cytosol] + H2O [cytosol] + 1,2-dihexadec-9-enoyl-sn-glycerol 3-phosphate [cytosol] => ADP [cytosol] + Phosphate [cytosol] + H+ [cytosol] + 1,2-dihexadec-9-enoyl-sn-glycerol 3-phosphate [periplasm]
   Genes: TD01GL002283

44. Phosphatidylglycerophosphate transport via ABC system (n-C12:0, periplasm) (PGP120abcpp)
   ATP [cytosol] + H2O [cytosol] + Phosphatidylglycerophosphate (didodecanoyl, n-C12:0) [cytosol] => ADP [cytosol] + Phosphate [cytosol] + H+ [cytosol] + Phosphatidylglycerophosphate (didodecanoyl, n-C12:0) [periplasm]
   Genes: TD01GL002283

45. Phosphatidylglycerophosphate transport via ABC system (n-C14:0, periplasm) (PGP140abcpp)
   ATP [cytosol] + H2O [cytosol] + Phosphatidylglycerophosphate (ditetradecanoyl, n-C14:0) [cytosol] => ADP [cytosol] + Phosphate [cytosol] + H+ [cytosol] + Phosphatidylglycerophosphate (ditetradecanoyl, n-C14:0) [periplasm]
   Genes: TD01GL002283

46. Phosphatidylglycerol transport via ABC system (n-C18:1, periplasm) (PG181abcpp)
   ATP [cytosol] + H2O [cytosol] + Phosphatidylglycerol (dioctadec-11-enoyl, n-C18:1) [cytosol] => ADP [cytosol] + Phosphate [cytosol] + Phosphatidylglycerol (dioctadec-11-enoyl, n-C18:1) [periplasm] + H+ [cytosol]
   Genes: TD01GL002283

47. Phosphatidylethanolamine transport via ABC system (n-C18:0, periplasm) (PE180abcpp)
   ATP [cytosol] + Phosphatidylethanolamine (dioctadecanoyl, n-C18:0) [cytosol] + H2O [cytosol] => ADP [cytosol] + Phosphatidylethanolamine (dioctadecanoyl, n-C18:0) [periplasm] + Phosphate [cytosol] + H+ [cytosol]
   Genes: TD01GL002283

48. Phosphatidylglycerol transport via ABC system (n-C12:0, periplasm) (PG120abcpp)
   ATP [cytosol] + H2O [cytosol] + Phosphatidylglycerol (didodecanoyl, n-C12:0) [cytosol] => ADP [cytosol] + Phosphate [cytosol] + H+ [cytosol] + Phosphatidylglycerol (didodecanoyl, n-C12:0) [periplasm]
   Genes: TD01GL002283

49. KDO(2)-lipid IV A transport via ABC system (periplasm) (K2L4Aabcpp)
   ATP [cytosol] + H2O [cytosol] + KDO(2)-lipid IV(A) [cytosol] => ADP [cytosol] + Phosphate [cytosol] + KDO(2)-lipid IV(A) [periplasm] + H+ [cytosol]
   Genes: TD01GL002283

50. Phosphatidylglycerol transport via ABC system (n-C14:0, periplasm) (PG140abcpp)
   ATP [cytosol] + H2O [cytosol] + Phosphatidylglycerol (ditetradecanoyl, n-C14:0) [cytosol] => ADP [cytosol] + Phosphate [cytosol] + Phosphatidylglycerol (ditetradecanoyl, n-C14:0) [periplasm] + H+ [cytosol]
   Genes: TD01GL002283

51. Phosphatidylglycerol transport via ABC system (n-C18:0, periplasm) (PG180abcpp)
   ATP [cytosol] + Phosphatidylglycerol (dioctadecanoyl, n-C18:0) [cytosol] + H2O [cytosol] => ADP [cytosol] + Phosphatidylglycerol (dioctadecanoyl, n-C18:0) [periplasm] + Phosphate [cytosol] + H+ [cytosol]
   Genes: TD01GL002283

52. Na+/myo-inositol symporter (periplasm) (INOSTt4pp)
   Myo-Inositol [periplasm] + Sodium [periplasm] => Myo-Inositol [cytosol] + Sodium [cytosol]
   Genes: TD01GL003316

53. Maltopentaose transport via ABC system (periplasm) (MALTPTabcpp)
   ATP [cytosol] + H2O [cytosol] + Maltopentaose [periplasm] => ADP [cytosol] + Phosphate [cytosol] + Maltopentaose [cytosol] + H+ [cytosol]
   Genes: TD01GL001029 and TD01GL001434 and TD01GL001435 and TD01GL001436

54. Maltohexaose transport via ABC system (periplasm) (MALTHXabcpp)
   ATP [cytosol] + H2O [cytosol] + Maltohexaose [periplasm] => ADP [cytosol] + Phosphate [cytosol] + Maltohexaose [cytosol] + H+ [cytosol]
   Genes: TD01GL001029 and TD01GL001434 and TD01GL001435 and TD01GL001436

55. 1,4-alpha-D-glucan transport via ABC system (periplasm) (14GLUCANabcpp)
   1,4-alpha-D-glucan [periplasm] + ATP [cytosol] + H2O [cytosol] => 1,4-alpha-D-glucan [cytosol] + ADP [cytosol] + Phosphate [cytosol] + H+ [cytosol]
   Genes: TD01GL001029 and TD01GL001434 and TD01GL001435 and TD01GL001436

56. D-carnitine transport via ABC system (periplasm) (CRNDabcpp)
   ATP [cytosol] + H2O [cytosol] + D-Carnitine [periplasm] => ADP [cytosol] + Phosphate [cytosol] + D-Carnitine [cytosol] + H+ [cytosol]
   Genes: TD01GL002433 and TD01GL002888 and TD01GL002889

57. Crotonobetaine transport via ABC system (periplasm) (CTBTabcpp)
   ATP [cytosol] + H2O [cytosol] + Crotonobetaine [periplasm] => ADP [cytosol] + Phosphate [cytosol] + Crotonobetaine [cytosol] + H+ [cytosol]
   Genes: TD01GL002433 and TD01GL002888 and TD01GL002889

58. L-carnitine transport via ABC system (periplasm) (CRNabcpp)
   ATP [cytosol] + L-Carnitine [periplasm] + H2O [cytosol] => ADP [cytosol] + L-Carnitine [cytosol] + Phosphate [cytosol] + H+ [cytosol]
   Genes: TD01GL002433 and TD01GL002888 and TD01GL002889

59. Na+/Propionate symporter (periplasm) (PPAt4pp)
   Sodium [periplasm] + Propionate (n-C3:0) [periplasm] => Sodium [cytosol] + Propionate (n-C3:0) [cytosol]
   Genes: TD01GL001348

60. Uric acid transporter (URATEtpp)
   Urate [periplasm] + H+ [periplasm] => Urate [cytosol] + H+ [cytosol]
   Genes: TD01GL001371

61. Sn-Glycerol 2-phosphate transport via ABC system (periplasm) (GLYC2Pabcpp)
   ATP [cytosol] + H2O [cytosol] + Glycerol 2-phosphate [periplasm] => ADP [cytosol] + Phosphate [cytosol] + Glycerol 2-phosphate [cytosol] + H+ [cytosol]
   Genes: TD01GL000259 and TD01GL000260 and TD01GL000261 and TD01GL000262

62. Sn-glycerol-3-phosphoethanolamine transport via ABC system (periplasm) (G3PIabcpp)
   ATP [cytosol] + H2O [cytosol] + Sn-Glycero-3-phospho-1-inositol [periplasm] => ADP [cytosol] + Phosphate [cytosol] + Sn-Glycero-3-phospho-1-inositol [cytosol] + H+ [cytosol]
   Genes: TD01GL000259 and TD01GL000260 and TD01GL000261 and TD01GL000262

63. Sn-glycerol-3-phosphoethanolamine transport via ABC system (periplasm) (G3PEabcpp)
   ATP [cytosol] + H2O [cytosol] + Sn-Glycero-3-phosphoethanolamine [periplasm] => ADP [cytosol] + Phosphate [cytosol] + Sn-Glycero-3-phosphoethanolamine [cytosol] + H+ [cytosol]
   Genes: TD01GL000259 and TD01GL000260 and TD01GL000261 and TD01GL000262

64. Sn-glycerol-3-phosphoserine transport via ABC system (periplasm) (G3PSabcpp)
   ATP [cytosol] + H2O [cytosol] + Glycerophosphoserine [periplasm] => ADP [cytosol] + Phosphate [cytosol] + Glycerophosphoserine [cytosol] + H+ [cytosol]
   Genes: TD01GL000259 and TD01GL000260 and TD01GL000261 and TD01GL000262

65. Sn-glycerol-3-phosphoglycerol transport via ABC system (periplasm) (G3PGabcpp)
   ATP [cytosol] + H2O [cytosol] + Glycerophosphoglycerol [periplasm] => ADP [cytosol] + Phosphate [cytosol] + Glycerophosphoglycerol [cytosol] + H+ [cytosol]
   Genes: TD01GL000259 and TD01GL000260 and TD01GL000261 and TD01GL000262

66. Sn-glycerol-3-phosphocholine transport via ABC system (periplasm) (G3PCabcpp)
   ATP [cytosol] + H2O [cytosol] + Sn-Glycero-3-phosphocholine [periplasm] => ADP [cytosol] + Phosphate [cytosol] + Sn-Glycero-3-phosphocholine [cytosol] + H+ [cytosol]
   Genes: TD01GL000259 and TD01GL000260 and TD01GL000261 and TD01GL000262

67. L-serine export via facilitated transport (SERtpp)
   L-Serine [cytosol] => L-Serine [periplasm]
   Genes: TD01GL003009

68. L-Prolinylglycine (Pro-Gly) transport via ABC system (periplasm) (PROGLYabcpp)
   ATP [cytosol] + H2O [cytosol] + L-Prolinylglycine [periplasm] => ADP [cytosol] + Phosphate [cytosol] + L-Prolinylglycine [cytosol] + H+ [cytosol]
   Genes: TD01GL000480 and TD01GL001547 and TD01GL001548 and TD01GL001549 and TD01GL001551

69. D-alanyl-D-alanine (DalaDala) transport via ABC system (periplasm) (ALAALAabcpp)
   ATP [cytosol] + H2O [cytosol] + D-Alanyl-D-alanine [periplasm] => ADP [cytosol] + Phosphate [cytosol] + D-Alanyl-D-alanine [cytosol] + H+ [cytosol]
   Genes: TD01GL000480 and TD01GL001547 and TD01GL001548 and TD01GL001549 and TD01GL001551

70. L-Cysteinylglycine (Cys-Gly) transport via ABC system (periplasm) (CGLYabcpp)
   ATP [cytosol] + H2O [cytosol] + Cys Gly [periplasm] => ADP [cytosol] + Phosphate [cytosol] + Cys Gly [cytosol] + H+ [cytosol]
   Genes: TD01GL000480 and TD01GL001547 and TD01GL001548 and TD01GL001549 and TD01GL001551

71. Thiol:disulfide reductase (DsbC) (TDSR1)
   Protein disulfide isomerase II (oxidized) [periplasm] + Fused thiol:disulfide interchange protein (reduced) [cytosol] => Protein disulfide isomerase II (reduced) [periplasm] + Fused thiol:disulfide interchange protein (oxidized) [cytosol]
   Genes: TD01GL000468 and TD01GL002041

72. Thiol:disulfide reductase (DsbG) (TDSR2)
   Fused thiol:disulfide interchange protein (reduced) [cytosol] + Periplasmic disulfide isomerase/thiol-disulphide oxidase (oxidized) [periplasm] => Fused thiol:disulfide interchange protein (oxidized) [cytosol] + Periplasmic disulfide isomerase/thiol-disulphide oxidase (reduced) [periplasm]
   Genes: TD01GL002041 and TD01GL002578

73. Glycine transport in via sodium symport (periplasm) (GLYt4pp)
   Glycine [periplasm] + Sodium [periplasm] => Glycine [cytosol] + Sodium [cytosol]
   Genes: TD01GL002673

74. L-lysine transport out via proton antiport (cytoplasm to periplasm) (LYSt3pp)
   L-Lysine [cytosol] + H+ [periplasm] => L-Lysine [periplasm] + H+ [cytosol]
   Genes: TD01GL000853 or TD01GL002978

75. L-arginine transport out via proton antiport (cytoplasm to periplasm) (ARGt3pp)
   L-Arginine [cytosol] + H+ [periplasm] => L-Arginine [periplasm] + H+ [cytosol]
   Genes: TD01GL000853

76. Glycine betaine transport via proton antiport (periplasm) (GLYBt3pp)
   Glycine betaine [cytosol] + H+ [periplasm] => Glycine betaine [periplasm] + H+ [cytosol]
   Genes: TD01GL003139

77. Quorum signal AI-2 exporter (AI2tpp)
   (2R,4S)-2-methyl-2,3,3,4-tetrahydroxytetrahydrofuran [cytosol] => (2R,4S)-2-methyl-2,3,3,4-tetrahydroxytetrahydrofuran [periplasm]
   Genes: TD01GL001242

78. F- efflux transport (Ftpp)
   Fluoride [cytosol] => Fluoride [periplasm]
   Genes: TD01GL002943

79. Cholate transport via proton antiport (CHOLATEtpp)
   Cholate c [cytosol] + H+ [periplasm] => Cholate c [periplasm] + H+ [cytosol]
   Genes: TD01GL001284

80. P-aminobenzoyl glutamate:H+ symporter (4ABZGLUtr)
   4-aminobenzoyl-glutamate [periplasm] + H+ [periplasm] <=> 4-aminobenzoyl-glutamate [cytosol] + H+ [cytosol]
   Genes: TD01GL002902

81. L-leucine transport out via proton antiport (periplasm) (LEUt3pp)
   L-Leucine [cytosol] + H+ [periplasm] => L-Leucine [periplasm] + H+ [cytosol]
   Genes: TD01GL001517

82. L-methionine tranport out via proton antiport (periplasm) (METt3pp)
   L-Methionine [cytosol] + H+ [periplasm] => L-Methionine [periplasm] + H+ [cytosol]
   Genes: TD01GL001517

83. Guanosine transport out via proton antiport (periplasm) (GSNt3pp)
   Guanosine [cytosol] + H+ [periplasm] => Guanosine [periplasm] + H+ [cytosol]
   Genes: TD01GL000366

84. Inosine transport out via proton antiport (perisplasm) (INSt3pp)
   Inosine [cytosol] + H+ [periplasm] => Inosine [periplasm] + H+ [cytosol]
   Genes: TD01GL000366

85. FMN transporter, periplasm (FMNt)
   FMN [cytosol] => FMN [periplasm]
   Genes: TD01GL001838

86. FAD transporter, periplasm (FADt)
   FAD [cytosol] => FAD [periplasm]
   Genes: TD01GL001838

87. Pseudouridine transport via permease (PSURItpp)
   Pseudouridine [periplasm] => Pseudouridine [cytosol]
   Genes: TD01GL000927

88. Copper transport out via permease (no H+) (CUt2pp)
   Cu+ [cytosol] => Cu+ [periplasm]
   Genes: TD01GL003621 or TD01GL003712 or TD01GL001208

89. Succinate transport via diffusion in (periplasm) (SUCCt1pp)
   Succinate [periplasm] <=> Succinate [cytosol]
   Genes: TD01GL002946

90. Fumarate transport via diffusion in (periplasm) (FUMt1pp)
   Fumarate [periplasm] <=> Fumarate [cytosol]
   Genes: TD01GL002946

91. Choline transport via ABC system (periplasm) (CHLabcpp)
   ATP [cytosol] + Choline [periplasm] + H2O [cytosol] => ADP [cytosol] + Choline [cytosol] + Phosphate [cytosol] + H+ [cytosol]
   Genes: TD01GL001747 and TD01GL001748 and TD01GL001749 and TD01GL001750

92. Choline transport via proton antiport (periplasm) (CHLt3pp)
   Choline [cytosol] + H+ [periplasm] => Choline [periplasm] + H+ [cytosol]
   Genes: TD01GL003139